# Biosynthesis of nucleotide sugars - Muriicola soli
KEGG pathway mur01250
Organism: Muriicola soli (Prokaryotes > Bacteria > Bacteroidota > Muriicola)
Projected from a reference pathway through KEGG orthologs, so not all of it need apply to this organism.
Class: Pathway map

CMP-KDO biosynthesis, ribulose-5P => CMP-KDO (module M00063, complete in this genome):
1. D-Ribulose 5-phosphate => D-Arabinose 5-phosphate. D-Arabinose 5-phosphate <=> D-Ribulose 5-phosphate (R01530, EC 5.3.1.13). Catalysed by arabinose-5-phosphate isomerase: EQY75_03605.
2. D-Arabinose 5-phosphate => 3-Deoxy-D-manno-octulosonate 8-phosphate. 3-Deoxy-D-manno-octulosonate 8-phosphate + Orthophosphate <=> Phosphoenolpyruvate + D-Arabinose 5-phosphate + H2O (R03254, EC 2.5.1.55). Catalysed by 2-dehydro-3-deoxyphosphooctonate aldolase (KDO 8-P synthase): EQY75_09765.
3. 3-Deoxy-D-manno-octulosonate 8-phosphate => 3-Deoxy-D-manno-octulosonate. 3-Deoxy-D-manno-octulosonate 8-phosphate + H2O <=> 3-Deoxy-D-manno-octulosonate + Orthophosphate (R03350, EC 3.1.3.45). Catalysed by 3-deoxy-D-manno-octulosonate 8-phosphate phosphatase (KDO 8-P phosphatase): EQY75_04945.
4. 3-Deoxy-D-manno-octulosonate => CMP-3-deoxy-D-manno-octulosonate. CTP + 3-Deoxy-D-manno-octulosonate <=> Diphosphate + CMP-3-deoxy-D-manno-octulosonate (R03351, EC 2.7.7.38). Catalysed by 3-deoxy-manno-octulosonate cytidylyltransferase (CMP-KDO synthetase): kdsB (EQY75_04095).

dTDP-L-Rha biosynthesis, Glc-1P => dTDP-L-Rha (module M00793, complete in this genome):
1. D-Glucose 1-phosphate => dTDP-glucose. dTTP + D-Glucose 1-phosphate <=> Diphosphate + dTDP-glucose (R02328, EC 2.7.7.24). Catalysed by glucose-1-phosphate thymidylyltransferase: rfbA (EQY75_13140).
2. dTDP-glucose => dTDP-4-oxo-6-deoxy-D-glucose. dTDP-glucose <=> dTDP-4-oxo-6-deoxy-D-glucose + H2O (R06513, EC 4.2.1.46). Catalysed by dTDP-glucose 4,6-dehydratase: rfbB (EQY75_13135).
3. dTDP-4-oxo-6-deoxy-D-glucose <=> dTDP-4-dehydro-beta-L-rhamnose (R06514, EC 5.1.3.13). Catalysed by dTDP-4-dehydrorhamnose 3,5-epimerase: rfbC (EQY75_13145).
4. dTDP-4-dehydro-beta-L-rhamnose => dTDP-L-rhamnose. dTDP-L-rhamnose + NADP+ <=> dTDP-4-dehydro-beta-L-rhamnose + NADPH + H+ (R02777, EC 1.1.1.133). Catalysed by dTDP-4-dehydrorhamnose reductase: rfbD (EQY75_13150).

UDP-GalNAcA biosynthesis, UDP-GlcNAc => UDP-GalNAcA (module M01036, complete in this genome):
1. UDP-N-acetyl-alpha-D-glucosamine => UDP-N-acetyl-2-amino-2-deoxy-D-glucuronate. UDP-N-acetyl-alpha-D-glucosamine + 2 NAD+ + H2O <=> UDP-N-acetyl-2-amino-2-deoxy-D-glucuronate + 2 NADH + 2 H+ (R00421, EC 1.1.1.136). Catalysed by UDP-N-acetyl-D-glucosamine/UDP-N-acetyl-D-galactosamine dehydrogenase: EQY75_04695.
2. UDP-N-acetyl-2-amino-2-deoxy-D-glucuronate <=> UDP-N-acetyl-D-galactosaminuronic acid (R08706, EC 5.1.3.45). Catalysed by UDP-N-acetylglucosamine/UDP-N-acetyl-alpha-D-glucosaminouronate 4-epimerase: EQY75_04700.
3. From the substrate of step 1: UDP-N-acetyl-alpha-D-glucosamine <=> UDP-N-acetyl-D-galactosamine (R00418, EC 5.1.3.7). Catalysed by UDP-N-acetylglucosamine/UDP-N-acetyl-alpha-D-glucosaminouronate 4-epimerase: EQY75_04700.
4. UDP-N-acetyl-D-galactosamine => UDP-N-acetyl-D-galactosaminuronic acid. UDP-N-acetyl-D-galactosamine + 2 NAD+ + H2O <=> UDP-N-acetyl-D-galactosaminuronic acid + 2 NADH + 2 H+ (R06894, EC 1.1.1.-). Catalysed by UDP-N-acetyl-D-glucosamine/UDP-N-acetyl-D-galactosamine dehydrogenase: EQY75_04695.

GDP-L-Col biosynthesis, GDP-Man => GDP-L-Col (module M01017, complete in this genome):
1. GDP-mannose => GDP-4-dehydro-6-deoxy-D-mannose. GDP-mannose <=> GDP-4-dehydro-6-deoxy-D-mannose + H2O (R00888, EC 4.2.1.47). Catalysed by GDPmannose 4,6-dehydratase: gmd (EQY75_13165).
2. GDP-4-dehydro-6-deoxy-D-mannose => GDP-4-dehydro-3,6-dideoxy-alpha-D-mannose. GDP-4-dehydro-6-deoxy-D-mannose + L-Glutamate <=> GDP-4-dehydro-3,6-dideoxy-alpha-D-mannose + 2-Oxoglutarate + Ammonia (R11409, EC 4.2.1.168). Catalysed by GDP-4-dehydro-6-deoxy-alpha-D-mannose 3-dehydratase: EQY75_13175.
3. GDP-4-dehydro-3,6-dideoxy-alpha-D-mannose => GDP-beta-L-colitose. GDP-beta-L-colitose + NAD+ <=> GDP-4-dehydro-3,6-dideoxy-alpha-D-mannose + NADH + H+ (R10420, EC 1.1.1.356). Catalysed by GDP-L-colitose synthase: EQY75_13170. Alternatively: GDP-beta-L-colitose + NADP+ <=> GDP-4-dehydro-3,6-dideoxy-alpha-D-mannose + NADPH + H+ (R10421, EC 1.1.1.356). Catalysed by GDP-L-colitose synthase: EQY75_13170.

GDP-Man biosynthesis, Fru-6P => GDP-Man (module M01000, complete in this genome):
1. D-Fructose 6-phosphate <=> D-Mannose 6-phosphate. D-Mannose 6-phosphate <=> D-Fructose 6-phosphate (R00772, EC 5.3.1.8). Catalysed by mannose-6-phosphate isomerase: EQY75_02825.
2. D-Mannose 6-phosphate <=> D-Mannose 1-phosphate (R01818, EC 5.4.2.8). Catalysed by phosphomannomutase: glmM (EQY75_05915).
3. D-Mannose 1-phosphate => GDP-mannose. GTP + D-Mannose 1-phosphate <=> Diphosphate + GDP-mannose (R00885, EC 2.7.7.13). Catalysed by mannose-1-phosphate guanylyltransferase: EQY75_10385.

UDP-GlcA/GalA biosynthesis, UDP-Glc => UDP-GlcA => UDP-GalA (module M00999, complete in this genome):
1. UDP-glucose => UDP-glucuronate. UDP-glucose + H2O + 2 NAD+ <=> UDP-glucuronate + 2 NADH + 2 H+ (R00286, EC 1.1.1.22). Catalysed by UDPglucose 6-dehydrogenase: EQY75_13250.
2. UDP-glucuronate <=> UDP-D-galacturonate (R01385, EC 5.1.3.6). Catalysed by UDP-glucuronate 4-epimerase: EQY75_04705.

UDP-MurNAc biosynthesis, Fru-6P => UDP-MurNAc (module M00995, partly present):
1. D-Fructose 6-phosphate => D-Glucosamine 6-phosphate. L-Glutamine + D-Fructose 6-phosphate <=> L-Glutamate + D-Glucosamine 6-phosphate (R00768, EC 2.6.1.16). Catalysed by glutamine---fructose-6-phosphate transaminase (isomerizing): glmS (EQY75_11890).
2. D-Glucosamine 6-phosphate => alpha-D-Glucosamine 1-phosphate. Reaction R02060. No gene is listed for this step.
3. alpha-D-Glucosamine 1-phosphate => N-Acetyl-alpha-D-glucosamine 1-phosphate. Reaction R05332. No gene is listed for this step.
4. N-Acetyl-alpha-D-glucosamine 1-phosphate => UDP-N-acetyl-alpha-D-glucosamine. Reaction R00416. No gene is listed for this step.
5. UDP-N-acetyl-alpha-D-glucosamine => UDP-N-acetyl-3-(1-carboxyvinyl)-D-glucosamine. Phosphoenolpyruvate + UDP-N-acetyl-alpha-D-glucosamine <=> UDP-N-acetyl-3-(1-carboxyvinyl)-D-glucosamine + Orthophosphate (R00660, EC 2.5.1.7). Catalysed by UDP-N-acetylglucosamine 1-carboxyvinyltransferase: murA (EQY75_04855).
6. UDP-N-acetyl-3-(1-carboxyvinyl)-D-glucosamine => UDP-N-acetylmuramate. UDP-N-acetylmuramate + NAD+ <=> UDP-N-acetyl-3-(1-carboxyvinyl)-D-glucosamine + NADH + H+ (R03191, EC 1.3.1.98). Catalysed by UDP-N-acetylmuramate dehydrogenase: EQY75_02415. Alternatively: UDP-N-acetylmuramate + NADP+ <=> UDP-N-acetyl-3-(1-carboxyvinyl)-D-glucosamine + NADPH + H+ (R03192, EC 1.3.1.98). Catalysed by UDP-N-acetylmuramate dehydrogenase: EQY75_02415.

UDP-Glc biosynthesis, Glc => UDP-Glc (module M00549, partly present):
1. alpha-D-Glucose => alpha-D-Glucose 6-phosphate. Polyphosphate + alpha-D-Glucose <=> Polyphosphate + alpha-D-Glucose 6-phosphate (R02189, EC 2.7.1.63). Catalysed by polyphosphate glucokinase: EQY75_09735.
2. alpha-D-Glucose 6-phosphate => D-Glucose 1-phosphate. D-Glucose 1-phosphate <=> alpha-D-Glucose 6-phosphate (R00959, EC 5.4.2.2). Catalysed by phosphoglucomutase: EQY75_07920.
3. D-Glucose 1-phosphate => UDP-glucose. Reaction R00289. No gene is listed for this step.

Further reactions:
- UDP-2-acetamido-2-deoxy-alpha-D-ribo-hex-3-uluronate => UDP-2-acetamido-3-amino-2,3-dideoxy-alpha-D-glucuronate. UDP-2-acetamido-2-deoxy-alpha-D-ribo-hex-3-uluronate + L-Glutamate <=> UDP-2-acetamido-3-amino-2,3-dideoxy-alpha-D-glucuronate + 2-Oxoglutarate (R10141, EC 2.6.1.98). Catalysed by UDP-2-acetamido-2-deoxy-ribo-hexuluronate aminotransferase: EQY75_01040.
- 1,6-Anhydro-N-acetyl-beta-muramate => N-Acetylmuramic acid 6-phosphate. ATP + 1,6-Anhydro-N-acetyl-beta-muramate + H2O <=> ADP + N-Acetylmuramic acid 6-phosphate (R12755, EC 2.7.1.170). Catalysed by anhydro-N-acetylmuramic acid kinase: EQY75_08470.
- dTDP-4-amino-4,6-dideoxy-D-glucose => dTDP-4-acetamido-4,6-dideoxy-D-glucose. Acetyl-CoA + dTDP-4-amino-4,6-dideoxy-D-glucose <=> CoA + dTDP-4-acetamido-4,6-dideoxy-D-glucose (R10174, EC 2.3.1.209). Catalysed by dTDP-4-amino-4,6-dideoxy-D-glucose acyltransferase: EQY75_04610.
- alpha-D-Galactose => alpha-D-Galactose 1-phosphate. ATP + alpha-D-Galactose <=> ADP + alpha-D-Galactose 1-phosphate (R01092, EC 2.7.1.6). Catalysed by galactokinase: galK (EQY75_03305).
- UDP-N-acetyl-alpha-D-glucosamine <=> UDP-N-acetyl-D-mannosamine (R00420, EC 5.1.3.14). Catalysed by UDP-N-acetylglucosamine 2-epimerase (non-hydrolysing): EQY75_13155.
- UDP-glucose <=> UDP-alpha-D-galactose (R00291, EC 5.1.3.2). Catalysed by UDP-glucose 4-epimerase: galE (EQY75_01045).
- alpha-D-Glucose 6-phosphate <=> D-Fructose 6-phosphate (R13199, EC 5.3.1.9). Catalysed by glucose-6-phosphate isomerase: EQY75_12030.
- D-Fructose => D-Fructose 6-phosphate. ATP + D-Fructose <=> ADP + D-Fructose 6-phosphate (R00760, EC 2.7.1.4). Catalysed by fructokinase: EQY75_12275.

Modules complete in this genome:
- CMP-KDO biosynthesis, ribulose-5P => CMP-KDO (M00063)
- dTDP-L-Rha biosynthesis, Glc-1P => dTDP-L-Rha (M00793)
- UDP-GalNAcA biosynthesis, UDP-GlcNAc => UDP-GalNAcA (M01036)
- UDP-GlcA/GalA biosynthesis, UDP-Glc => UDP-GlcA => UDP-GalA (M00999)
- GDP-L-Col biosynthesis, GDP-Man => GDP-L-Col (M01017)
- GDP-Man biosynthesis, Fru-6P => GDP-Man (M01000)
